One subsystem of 868 (emmaatlls/git_repository_emma), a genome-scale metabolic model of an organism or community that the file does not name: 8 reactions and 8 genes.
The model file names no subsystems; reactions are grouped by the subsystem or pathway that their identifiers have in BiGG, VMH, KEGG or MetaCyc, so a group may be only a fragment of its pathway.

- Isocitrate -> Glyoxylate + Succinate in the cytosol. Isocitrate lyase (EC 4.1.3.1), encoded by NCJNGA_03168.
- Acetyl-CoA + Glyoxylate + H2O -> CoA + H+ + L-Malate in the cytosol. Malate synthase (EC 2.3.3.9), encoded by NCJNGA_00299.
- L-Malate + NAD+ -> CO2 + NADH + Pyruvate in the cytosol. Malic enzyme (NAD) (EC 1.1.1.38, 1.1.1.39), encoded by NCJNGA_01399.
- L-Malate + NADP+ -> CO2 + NADPH + Pyruvate in the cytosol. Malic enzyme (NADP) (EC 1.1.1.40), encoded by NCJNGA_01399.
- H2O + Diphosphate -> H+ + 2 Phosphate in the cytosol. Inorganic diphosphatase (EC 3.6.1.1), encoded by NCJNGA_02190 or NCJNGA_03777 or NCJNGA_04255.
- H2O + Inorganic triphosphate -> H+ + Phosphate + Diphosphate in the cytosol. Inorganic triphosphatase (EC 3.6.1.25), encoded by NCJNGA_03777 or NCJNGA_04255.
- CO2 + H2O + Phosphoenolpyruvate -> H+ + Oxaloacetate + Phosphate in the cytosol. Phosphoenolpyruvate carboxylase (EC 4.1.1.31), encoded by NCJNGA_02473.
- ATP + Oxaloacetate -> ADP + CO2 + Phosphoenolpyruvate in the cytosol. Phosphoenolpyruvate carboxykinase (EC 4.1.1.49), encoded by NCJNGA_00799.

Genes: NCJNGA_03168, NCJNGA_00299, NCJNGA_01399, NCJNGA_02190, NCJNGA_03777, NCJNGA_04255, NCJNGA_02473, NCJNGA_00799

Subsystem: Anaplerotic Reactions